One subsystem of Maribacter_algarum (AuReMe/HoloInteract), a genome-scale metabolic model of Maribacter algarum (ex Zhang et al. 2020): 7 reactions and 9 genes.

reaction | equation | compartment | EC | gene rule | PMID
acetate kinase | ATP + acetate <=> ADP + acetyl phosphate | cytosol | - | FEE95_RS11250 | -
phosphate acetyltransferase | phosphate + acetyl-CoA <=> acetyl phosphate + CoA | cytosol | - | FEE95_RS11245 | -
class II fumarate hydratase | (S)-malate <=> fumarate + H2O | cytosol | - | FEE95_RS10960 | -
fumarate reductase/succinate dehydrogenase flavoprotein subunit | a menaquinol + fumarate <=> a menaquinone + succinate | cytosol | - | (FEE95_RS05415) or (FEE95_RS05420) | -
malate dehydrogenase | (S)-malate + NAD+ <=> oxaloacetate + NADH + H+ | cytosol | - | FEE95_RS00600 | -
methylmalonyl-CoA epimerase | (R)-methylmalonyl-CoA <=> (S)-methylmalonyl-CoA | cytosol | - | FEE95_RS06275 | -
methylmalonyl-CoA mutase | (R)-methylmalonyl-CoA <=> succinyl-CoA | cytosol | - | (FEE95_RS03980) or (FEE95_RS03985) | -

Genes: FEE95_RS11250, FEE95_RS10960, FEE95_RS00600, FEE95_RS06275, FEE95_RS03980, FEE95_RS03985, FEE95_RS11245, FEE95_RS05415, FEE95_RS05420

Subsystem: (S)-lactate fermentation to propanoate, acetate and hydrogen